Cardiolipin Biosynthesis CL(18:2(9Z,12Z)/20:4(5Z,8Z,11Z,14Z)/22:5(4Z,7Z,10Z,13Z,16Z)/22:5(7Z,10Z,13Z,16Z,19Z)) (SMP0079667, PW080683)

Organism: Bos taurus
Category: Metabolite Pathway / Metabolic
Propagated by homology from SMP0029469

Description:
Cardiolipin (CL) is an important component of the inner mitochondrial membrane where it constitutes about 20% of the total lipid composition. It is essential for the optimal function of numerous enzymes that are involved in mitochondrial energy metabolism. (Wikipedia) Cardiolipin biosynthesis occurs mainly in the mitochondria, but there also exists an alternative synthesis route for CDP-diacylglycerol that takes place in the endoplasmic reticulum. This second route may supplement this pathway. All membrane-localized enzymes are coloured dark green in the image. First, dihydroxyacetone phosphate (or glycerone phosphate) from glycolysis is used by the cytosolic enzyme glycerol-3-phosphate dehydrogenase [NAD(+)] to synthesize sn-glycerol 3-phosphate. Second, the mitochondrial outer membrane enzyme glycerol-3-phosphate acyltransferase esterifies an acyl-group to the sn-1 position of sn-glycerol 3-phosphate to form 1-acyl-sn-glycerol 3-phosphate (lysophosphatidic acid or LPA). Third, the enzyme 1-acyl-sn-glycerol-3-phosphate acyltransferase converts LPA into phosphatidic acid (PA or 1,2-diacyl-sn-glycerol 3-phosphate) by esterifying an acyl-group to the sn-2 position of the glycerol backbone. PA is then transferred to the inner mitochondrial membrane to continue cardiolipin synthesis. Fourth, magnesium-dependent phosphatidate cytidylyltransferase catalyzes the conversion of PA into CDP-diacylglycerol. Fifth, CDP-diacylglycerol--glycerol-3-phosphate 3-phosphatidyltransferase synthesizes phosphatidylglycerophosphate (PGP). Sixth, phosphatidylglycerophosphatase and protein-tyrosine phosphatase dephosphorylates PGP to form phosphatidylglycerol (PG). Last, cardiolipin synthase catalyzes the synthesis of cardiolipin by transferring a phosphatidyl group from a second CDP-diacylglycerol to PG. It requires a divalent metal cation cofactor.

Steps:
1. NADH + Dihydroxyacetone phosphate + Hydrogen Ion => NAD + Glycerol 3-phosphate; catalysed by Glycerol-3-phosphate dehydrogenase [NAD(+)], cytoplasmic (GPD1)
2. Linoleoyl-CoA + Glycerol 3-phosphate => Coenzyme A + LPA(18:2(9Z,12Z)/0:0); catalysed by Dihydroxyacetone phosphate acyltransferase (GNPAT)
3. Arachidonyl-CoA + LPA(18:2(9Z,12Z)/0:0) => Coenzyme A + PA(18:2(9Z,12Z)/20:4(5Z,8Z,11Z,14Z)); catalysed by 1-acyl-sn-glycerol-3-phosphate acyltransferase delta (AGPAT4)
4. Transport: PA(18:2(9Z,12Z)/20:4(5Z,8Z,11Z,14Z)) [Mitochondrial Outer Membrane] => PA(18:2(9Z,12Z)/20:4(5Z,8Z,11Z,14Z)) [Mitochondrial Inner Membrane]
5. Cytidine triphosphate + PA(18:2(9Z,12Z)/20:4(5Z,8Z,11Z,14Z)) => CDP-DG(18:2(9Z,12Z)/20:4(5Z,8Z,11Z,14Z)) + Pyrophosphate; catalysed by Phosphatidate cytidylyltransferase 2 (CDS2); EC 2.7.7.41
6. CDP-DG(18:2(9Z,12Z)/20:4(5Z,8Z,11Z,14Z)) + Glycerol 3-phosphate => Cytidine monophosphate + PGP(18:2(9Z,12Z)/20:4(5Z,8Z,11Z,14Z)); catalysed by CDP-diacylglycerol--glycerol-3-phosphate 3-phosphatidyltransferase, mitochondrial (PGS1); EC 2.7.8.5
7. Water + PGP(18:2(9Z,12Z)/20:4(5Z,8Z,11Z,14Z)) => PG(18:2(9Z,12Z)/20:4(5Z,8Z,11Z,14Z)) + Phosphate; catalysed by Protein tyrosine phosphatase, mitochondrial 1 (PTPMT1)
8. PG(18:2(9Z,12Z)/20:4(5Z,8Z,11Z,14Z)) + CDP-DG(22:5(4Z,7Z,10Z,13Z,16Z)/22:5(7Z,10Z,13Z,16Z,19Z)) => Cytidine monophosphate + CL(18:2(9Z,12Z)/20:4(5Z,8Z,11Z,14Z)/22:5(4Z,7Z,10Z,13Z,16Z)/22:5(7Z,10Z,13Z,16Z,19Z)); catalysed by CRLS1 protein (CRLS1)

Linked pathways:
Glycolysis via Dihydroxyacetone phosphate

Proteins:
Glycerol-3-phosphate dehydrogenase [NAD(+)], cytoplasmic (GPD1, Q5EA88); Phosphatidate cytidylyltransferase 2 (CDS2, A0JNC1); Dihydroxyacetone phosphate acyltransferase (GNPAT, A4IF87); CDP-diacylglycerol--glycerol-3-phosphate 3-phosphatidyltransferase, mitochondrial (PGS1, Q2KJ28); CRLS1 protein (CRLS1, A5PJS7); Protein tyrosine phosphatase, mitochondrial 1 (PTPMT1, Q2NKZ7); 1-acyl-sn-glycerol-3-phosphate acyltransferase delta (AGPAT4, Q5E9R2)

Metabolites:
Arachidonyl-CoA; CDP-DG(18:2(9Z,12Z)/20:4(5Z,8Z,11Z,14Z)); CDP-DG(22:5(4Z,7Z,10Z,13Z,16Z)/22:5(7Z,10Z,13Z,16Z,19Z)); CL(18:2(9Z,12Z)/20:4(5Z,8Z,11Z,14Z)/22:5(4Z,7Z,10Z,13Z,16Z)/22:5(7Z,10Z,13Z,16Z,19Z)); Coenzyme A; Cytidine monophosphate; Cytidine triphosphate; Dihydroxyacetone phosphate; Glycerol 3-phosphate; Hydrogen Ion; LPA(18:2(9Z,12Z)/0:0); Linoleoyl-CoA; NAD; NADH; PA(18:2(9Z,12Z)/20:4(5Z,8Z,11Z,14Z)); PG(18:2(9Z,12Z)/20:4(5Z,8Z,11Z,14Z)); PGP(18:2(9Z,12Z)/20:4(5Z,8Z,11Z,14Z)); Phosphate; Pyrophosphate; Water

References:
PMID 22409430, PMID 16305752, PMID 19393038